One subsystem of bin17.mdl (vicru93/Community-scale-metabolic-modelling-in-AD), a genome-scale metabolic model of an organism or community that the file does not name: 11 reactions and 19 genes.
The model file names no subsystems; reactions are grouped by the subsystem or pathway that their identifiers have in BiGG, VMH, KEGG or MetaCyc, so a group may be only a fragment of its pathway.

1. Nicotinamide ribonucleotide phosphohydrolase, EC 3.1.3.5
   H2O + Nicotinamide ribonucleotide → Phosphate + N-Ribosylnicotinamide  (cytosol)
   Genes: bin17.fa_assembly.RAST.CDS.101_mRNA and bin17.fa_assembly.RAST.CDS.101

2. Nicotinamide-D-ribonucleotide amidohydrolase, EC 3.5.1.42
   H2O + Nicotinamide ribonucleotide ⇌ NH3 + Nicotinate ribonucleotide  (cytosol)
   Genes: bin17.fa_assembly.RAST.CDS.404

3. Nicotinate D-ribonucleotide phosphohydrolase, EC 3.1.3.5
   H2O + Nicotinate ribonucleotide → Phosphate + Nicotinate D-ribonucleoside  (cytosol)
   Genes: bin17.fa_assembly.RAST.CDS.101_mRNA and bin17.fa_assembly.RAST.CDS.101

4. ATP:nicotinamide-nucleotide adenylyltransferase, EC 2.7.7.18, 2.7.7.1
   ATP + Nicotinate ribonucleotide ⇌ PPi + Deamido-NAD  (cytosol)
   Genes: bin17.fa_assembly.RAST.CDS.1948 and bin17.fa_assembly.RAST.CDS.1948_mRNA

5. deamido-NAD+:ammonia ligase (AMP-forming), EC 6.3.5.1, 6.3.1.5
   ATP + NH3 + Deamido-NAD → NAD + PPi + AMP + 2 H+  (cytosol)
   Genes: bin17.fa_assembly.RAST.CDS.98 and bin17.fa_assembly.RAST.CDS.98_mRNA

6. Nicotinate D-ribonucleotide:diphosphate phosphoribosyltransferase, EC 2.4.2.11
   PPi + Nicotinate ribonucleotide ⇌ PRPP + Niacin  (cytosol)
   Genes: bin17.fa_assembly.RAST.CDS.1234 and bin17.fa_assembly.RAST.CDS.1234_mRNA

7. nicotinic acid mononucleotide pyrophosphorylase, EC 2.4.2.11, 6.3.4.21
   H2O + ATP + PRPP + Niacin → ADP + Phosphate + PPi + H+ + Nicotinate ribonucleotide  (cytosol)
   Genes: bin17.fa_assembly.RAST.CDS.1234 and bin17.fa_assembly.RAST.CDS.1234_mRNA

8. Nicotinamide amidohydrolase, EC 3.5.1.4, 3.5.1.19
   H2O + Nicotinamide → NH3 + Niacin  (cytosol)
   Genes: bin17.fa_assembly.RAST.CDS.691_mRNA and bin17.fa_assembly.RAST.CDS.691

9. ATP:nicotinamide-nucleotide adenylyltransferase, EC 2.7.7.18, 2.7.7.1
   ATP + Nicotinamide ribonucleotide → NAD + PPi  (cytosol)
   Genes: bin17.fa_assembly.RAST.CDS.1948 and bin17.fa_assembly.RAST.CDS.1948_mRNA

10. NADPH:NAD+ oxidoreductase (B-specific), EC 1.6.1.1, 1.6.1.2, 1.6.1.3
   NAD + NADPH → NADH + NADP  (cytosol)
   Genes: bin17.fa_assembly.RAST.CDS.982_mRNA and bin17.fa_assembly.RAST.CDS.948 and bin17.fa_assembly.RAST.CDS.948_mRNA and bin17.fa_assembly.RAST.CDS.947_mRNA and bin17.fa_assembly.RAST.CDS.982 and bin17.fa_assembly.RAST.CDS.947

11. ATP:NAD+ 2'-phosphotransferase, EC 2.7.1.23
   ATP + NAD ⇌ NADP + ADP + H+  (cytosol)
   Genes: bin17.fa_assembly.RAST.CDS.1642_mRNA and bin17.fa_assembly.RAST.CDS.1642

Subsystem: Nicotinate and nicotinamide metabolism